Lactobacillus_SEED_model (Devlin-Moyer/macaw): Phosphonate and phosphinate metabolism
Organism: an organism or community that the file does not name
3 reactions and 3 genes.
The model file names no subsystems; reactions are grouped by the subsystem or pathway that their identifiers have in BiGG, VMH, KEGG or MetaCyc, so a group may be only a fragment of its pathway.

1. CTP:ethanolamine-phosphate cytidylyltransferase (rxn02961_c0), EC 2.7.7.14
   CTP + Ciliatine <=> PPi + H+ + CMPciliatine  (cytosol_0)
   Genes: NC_004567.2_prot_YP_004889368.1_1262

2. (2-Aminoethyl)phosphonate:pyruvate aminotransferase (rxn02900_c0), EC 2.6.1.37
   Pyruvate + Ciliatine <=> L-Alanine + Phosphonoacetaldehyde  (cytosol_0)
   Genes: NC_004567.2_prot_YP_004888698.1_602

3. 2-Phosphonoacetaldehyde phosphonohydrolase (rxn00537_c0), EC 3.11.1.1
   H2O + Phosphonoacetaldehyde => Phosphate + H+ + Acetaldehyde  (cytosol_0)
   Genes: NC_004567.2_prot_YP_004888699.1_603

Genes: NC_004567.2_prot_YP_004889368.1_1262, NC_004567.2_prot_YP_004888699.1_603, NC_004567.2_prot_YP_004888698.1_602